Exchange and demand reactions in an organism or community that the file does not name
Subsystem of filtered-Reactions.tbl (DriesClose/Validation-PaRMMoSaHN), a genome-scale metabolic model of an organism or community that the file does not name. It holds 161 reactions.

Boundary reactions, extracellular space, leaves the system: TRHL; L-Glutamate; Heme; L-Lysine; L-Aspartate; L-Arginine; L-Glutamine; Ornithine; Choline; D-Ribose; Galactose; Putrescine; L-Histidine; L-Proline; Xylose; L-Valine; L-Threonine; Maltose; Nitrate; Taurine; L-Arabinose; Spermidine; BET; Vitamin B12; Ferrichrome; Uracil; Cytidine; Uridine; XAN; Guanosine; L-Malate; Citrate; L-Alanine; L-Methionine; Riboflavin; L-Cysteine; L-Leucine; L-Isoleucine; L-Tyrosine; L-Phenylalanine; L-Serine; Pyruvate; N-Acetyl-D-glucosamine; 2-Oxoglutarate; D-Alanine; Arsenite; L-Asparagine; Cd2+; CELB; D-Fructose; Fumarate; GABA; GLUM; GLCN; Glycerol; Glycine; L-Inositol; LACT; L-Lactate; Amylotriose; D-Mannose; Melibiose; D-Mannitol; Propionate; Puromycin; Melitose; L-Rhamnose; Salicin; Sorbitol; D-Serine; Succinate; Sucrose; L-Tryptophan; D-Galacturonate; Xanthosine; Butyrate; Ribitol; L-Fucose; Deoxyguanosine; D-Lactate; Deoxyuridine; Hg2+; L-Idonate; Maltotetraose; S-Adenosyl-L-methionine; Pb; D-Arabinose; CoA; Maltoheptaose; Maltodextrin; Benzoate; Xylitol; Itaconate; Arsenate; Stachyose; Deoxycholate; Cholate; Lacto-N-biose; Folate; N-Acetyl-D-chondrosamine; 6-deoxy-6-sulfo-D-glucopyranose; (S)-2,3-Dihydroxypropane-1-sulfonate-e0; Cellulose; Cellotetraose; Cellulose-e0; Xylan-b-1-4-e0; CO2; O2; 5-Methylthio-D-ribose; Urea; (R)-1,2-Propanediol; 1,2-Propanediol; Acetaldehyde; HCN; DMSO; Methyl sulfide; Ethanol; Formaldehyde; D-Glyceraldehyde; H2O2; H2S; H2; indol; Nitrous oxide; NO; Propanal; (CH3)3NO; MTTL; Methane; CO; Methanol; N2; hn; n-Butanol; Acetone; 1,3-Propanediol.
Boundary reactions, extracellular space, both ways: Phosphate; D-Glucose; Mn2+; Zn2+; Sulfate; Co2+; Ni2+; Thiamin; fe3; H+; Na+; BIOT; NH3; Acetate; Ca2+; Cu2+; Fe2+; K+; Molybdate; Cl-; Mg; H2O; ABEE.
Boundary reactions, cytosol, leaves the system: p-Cresol; Biomass.